De Novo Triacylglycerol Biosynthesis TG(16:0/22:1(13Z)/24:0) (SMP0065442, PW066452)

Organism: Mus musculus
Category: Metabolic

Summary:
A triglyceride (TG, triacylglycerol, TAG, or triacylglyceride) is an ester derived from glycerol and three fatty acids. Triglycerides are the main constituents of body fat in humans and other animals, as well as vegetable fat. They are also present in the blood to enable the bidirectional transference of adipose fat and blood glucose from the liver, and are a major component of human skin oils (Wikipedia). De novo biosynthesis of triglycerides is also known as the phosphatidic acid pathway, and it is mainly associated with the liver and adipose tissue. All membrane-localized enzymes are coloured dark green in the image. First, dihydroxyacetone phosphate (or glycerone phosphate) from glycolysis is used by the cytosolic enzyme glycerol-3-phosphate dehydrogenase [NAD(+)] to synthesize sn-glycerol 3-phosphate. Second, the mitochondrial outer membrane enzyme glycerol-3-phosphate acyltransferase esterifies an acyl-group to the sn-1 position of sn-glycerol 3-phosphate to form 1-acyl-sn-glycerol 3-phosphate (lysophosphatidic acid or LPA). The next three steps are localized to the endoplasmic reticulum membrane. The enzyme 1-acyl-sn-glycerol-3-phosphate acyltransferase converts LPA into phosphatidic acid (1,2-diacyl-sn-glycerol 3-phosphate) by esterifying an acyl-group to the sn-2 position of the glycerol backbone. Next, magnesium-dependent phosphatidate phosphatase catalyzes the conversion of phosphatidic acid into diacylglycerol. Last, the enzyme diacylglycerol O-acyltransferase synthesizes triacylglycerol from diacylglycerol and a fatty acyl-CoA.

Steps:
1. NADH + Dihydroxyacetone phosphate + Hydrogen Ion => NAD + Glycerol 3-phosphate; catalyst: Glycerol-3-phosphate dehydrogenase [NAD(+)], cytoplasmic (Gpd1)
2. Palmityl-CoA + Glycerol 3-phosphate => Coenzyme A + LPA(16:0/0:0); catalyst: Glycerol-3-phosphate acyltransferase 1, mitochondrial (Gpam)
3. Transport: LPA(16:0/0:0) [Mitochondrial Outer Membrane] => LPA(16:0/0:0) [Endoplasmic Reticulum Membrane]
4. LPA(16:0/0:0) + Erucoyl-CoA => Coenzyme A + PA(16:0/22:1(13Z)); catalyst: 1-acyl-sn-glycerol-3-phosphate acyltransferase beta (Agpat2)
5. Water + PA(16:0/22:1(13Z)) => DG(16:0/22:1(13Z)/0:0) + Phosphate; catalyst: Phosphatidate phosphatase LPIN1 (Lpin1)
6. DG(16:0/22:1(13Z)/0:0) + Tetracosanoyl-CoA => Coenzyme A + TG(16:0/22:1(13Z)/24:0); catalyst: Diacylglycerol O-acyltransferase 1 (Dgat1)

Linked pathways:
Glycolysis via Dihydroxyacetone phosphate

Proteins:
Diacylglycerol O-acyltransferase 1 (Dgat1, Q9Z2A7); Glycerol-3-phosphate acyltransferase 1, mitochondrial (Gpam, Q61586); Phosphatidate phosphatase LPIN1 (Lpin1, Q91ZP3); 1-acyl-sn-glycerol-3-phosphate acyltransferase beta (Agpat2, Q8K3K7); Glycerol-3-phosphate dehydrogenase [NAD(+)], cytoplasmic (Gpd1, P13707)

Metabolites:
Coenzyme A; DG(16:0/22:1(13Z)/0:0); Dihydroxyacetone phosphate; Erucoyl-CoA; Glycerol 3-phosphate; Hydrogen Ion; LPA(16:0/0:0); NAD; NADH; PA(16:0/22:1(13Z)); Palmityl-CoA; Phosphate; TG(16:0/22:1(13Z)/24:0); Tetracosanoyl-CoA; Water